blankName (saracardoso/Metabolic_Models): Transport reactions (part 3 of 21)
Organism: Homo sapiens
4034 reactions and 586 genes.

311. MAR06162
   bilirubin-monoglucuronoside [extracellular] + HCO3- [cytosol] + S-glutathionyl-ethacrynic acid [cytosol] => bilirubin-monoglucuronoside [cytosol] + HCO3- [extracellular] + S-glutathionyl-ethacrynic acid [extracellular]
   Genes: SLCO1B1
   Evidence: PMID 14579113, 11076396 Closed in the default model.

312. MAR08632
   bilirubin-monoglucuronoside [extracellular] + HCO3- [cytosol] => bilirubin-monoglucuronoside [cytosol] + HCO3- [extracellular]
   Genes: SLCO1B3 or SLCO1B1 Closed in the default model.

313. MAR06108
   bilirubin [extracellular] + glutathionyl-leukotriene C4 [cytosol] + HCO3- [cytosol] => bilirubin [cytosol] + glutathionyl-leukotriene C4 [extracellular] + HCO3- [extracellular]
   Genes: SLCO1A2 and SLCO1B3
   Evidence: PMID 14579113, 11076396 Closed in the default model.

314. MAR06109
   bilirubin [extracellular] + HCO3- [cytosol] + S-glutathionyl-2-4-dinitrobenzene [cytosol] => bilirubin [cytosol] + HCO3- [extracellular] + S-glutathionyl-2-4-dinitrobenzene [extracellular]
   Genes: SLCO1A2 and SLCO1B3
   Evidence: PMID 14579113, 11076396 Closed in the default model.

315. MAR06243
   serotonin [cytosol] => serotonin [extracellular]
   Genes: SLC22A2 or SLC22A3 or SLC29A4 or SLC22A1
   Evidence: PMID 12883891 Closed in the default model.

316. MAR06244
   2 K+ [cytosol] + 2 Na+ [extracellular] + serotonin [extracellular] => 2 K+ [extracellular] + 2 Na+ [cytosol] + serotonin [cytosol]
   Genes: SLC6A4 Closed in the default model.

317. MAR09612
   Na+ [extracellular] + serotonin [extracellular] => Na+ [cytosol] + serotonin [cytosol] Closed in the default model.

318. Serotonin Transport by Ent4
   H+ [extracellular] + serotonin [extracellular] => H+ [cytosol] + serotonin [cytosol]
   Genes: SLC29A4 Closed in the default model.

319. MAR06241
   noradrenaline [cytosol] <=> noradrenaline [extracellular]
   Genes: SLC22A2 or SLC22A3 or SLC29A4 or SLC22A1
   Evidence: PMID 12883891

320. MAR06214
   GSH [cytosol] + HCO3- [cytosol] + noradrenaline [extracellular] => GSH [extracellular] + HCO3- [extracellular] + noradrenaline [cytosol]
   Genes: SLCO1A2 and SLCO1B3
   Evidence: PMID 14579113 Closed in the default model.

321. MAR07637
   2 ATP [cytosol] + 2 H2O [cytosol] + 3 noradrenaline [cytosol] => 2 ADP [cytosol] + 2 H+ [cytosol] + 3 noradrenaline [extracellular] + 2 Pi [cytosol]
   Genes: SLC18A1 or SLC18A2 Closed in the default model.

322. MAR06242
   2 Na+ [extracellular] + noradrenaline [extracellular] => 2 Na+ [cytosol] + noradrenaline [cytosol]
   Genes: SLC6A2 or SLC6A3 Closed in the default model.

323. Secretion of Noradrenaline  via Secretory Vesicle (ATP Driven), EC 2.7.7.18
   ATP [cytosol] + H2O [cytosol] + noradrenaline [cytosol] => ADP [cytosol] + H+ [cytosol] + noradrenaline [extracellular] + Pi [cytosol]
   Genes: SLC18A1 or SLC18A2
   Evidence: PMID 12827358, 15383652 Closed in the default model.

324. MAR09615
   Na+ [extracellular] + noradrenaline [extracellular] => Na+ [cytosol] + noradrenaline [cytosol]
   Genes: SLC6A2 or SLC6A3 Closed in the default model.

325. MAR06530
   chloride [extracellular] + 2 sulfate [cytosol] => chloride [cytosol] + 2 sulfate [extracellular]
   Genes: SLC26A6

326. MAR07699
   2 Na+ [extracellular] + sulfate [extracellular] => 2 Na+ [cytosol] + sulfate [cytosol]
   Genes: SLC13A1 or SLC13A4 Closed in the default model.

327. MAR07770
   sulfate [cytosol] <=> sulfate [lysosome]

328. MAR09626
   sulfate [endoplasmic reticulum] <=> sulfate [cytosol]

329. Active Transport, EC 4.1.3.6
   ATP [cytosol] + H2O [cytosol] + sulfate [cytosol] => ADP [cytosol] + H+ [cytosol] + Pi [cytosol] + sulfate [extracellular]
   Evidence: PMID 15297262 Closed in the default model.

330. MAR07700
   3 Na+ [extracellular] + sulfate [extracellular] => 3 Na+ [cytosol] + sulfate [cytosol]
   Genes: SLC13A1 Closed in the default model.

331. Transport of 5-Hydroxyindoleacetate
   sulfate [cytosol] + 5-hydroxyindoleacetate [extracellular] <=> 5-hydroxyindoleacetate [cytosol] + sulfate [extracellular]
   Genes: SLC4A1

332. MAR08736
   oxalate [cytosol] + 2 sulfate [extracellular] => oxalate [extracellular] + 2 sulfate [cytosol]
   Genes: SLC26A6

333. MAR07902
   2 HCO3- [cytosol] + oxalate [extracellular] => 2 HCO3- [extracellular] + oxalate [cytosol]
   Genes: SLC26A3 or SLC26A1 or SLC26A2 Closed in the default model.

334. MAR06531
   2 chloride [extracellular] + oxalate [cytosol] => 2 chloride [cytosol] + oxalate [extracellular]
   Genes: SLC26A6

335. MAR06331
   oxalate [cytosol] + Pi [mitochondria] => oxalate [mitochondria] + Pi [cytosol]
   Genes: SLC25A10
   Evidence: PMID 14598172, 10585886, 4424886, 4441366, 5099217, 8329439 Closed in the default model.

336. Mitochondrial Carrier (Mc) Tcdb:2.A.29.7.2
   citrate [mitochondria] + oxalate [cytosol] => citrate [cytosol] + oxalate [mitochondria]
   Genes: SLC25A1
   Evidence: PMID 14598172, 16919238, 17173541, 18406340, 8132483 Closed in the default model.

337. Mitochondrial Carrier (Mc) Tcdb:2.A.29.7.2
   citrate [cytosol] + succinate [mitochondria] <=> citrate [mitochondria] + succinate [cytosol]
   Genes: SLC25A1
   Evidence: PMID 14598172, 16919238, 17173541, 18406340, 8132483

338. Mitochondrial Carrier (Mc) Tcdb:2.A.29.7.2
   AKG [cytosol] + citrate [mitochondria] => AKG [mitochondria] + citrate [cytosol]
   Genes: SLC25A1
   Evidence: PMID 14598172, 16919238, 17173541, 18406340, 8132483 Closed in the default model.

339. MAR04862
   Pi [mitochondria] + succinate [cytosol] => Pi [cytosol] + succinate [mitochondria]
   Genes: SLC25A10
   Evidence: PMID 14598172, 10585886, 4424886, 4441366, 5099217, 8329439 Closed in the default model.

340. MAR04854
   fumarate [cytosol] + succinate [mitochondria] => fumarate [mitochondria] + succinate [cytosol]
   Genes: SLC25A10
   Evidence: PMID 14598172, 17173541, 18406340, 10585886, 4424886, 4441366, 5099217, 8329439 Closed in the default model.

341. MAR04863
   succinate [cytosol] + sulfate [mitochondria] => succinate [mitochondria] + sulfate [cytosol]
   Genes: SLC25A10
   Evidence: PMID 14598172, 10585886, 4424886, 4441366, 5099217, 8329439 Closed in the default model.

342. MAR04864
   succinate [cytosol] + sulfite [mitochondria] <=> succinate [mitochondria] + sulfite [cytosol]
   Genes: SLC25A10
   Evidence: PMID 14598172, 10585886, 4424886, 4441366, 5099217, 8329439

343. MAR03951
   Na+ [cytosol] + sulfite [cytosol] => Na+ [extracellular] + sulfite [extracellular] Closed in the default model.

344. Transport of Methylmalonate, Antiport with Sulphite
   methylmalonate [cytosol] + sulfite [extracellular] => sulfite [cytosol] + methylmalonate [extracellular]
   Evidence: PMID 18213522 Closed in the default model.

345. MAR04184, EC 1.8.2.1
   2 ferricytochrome C [mitochondria] + H2O [cytosol] + sulfite [cytosol] => 2 ferrocytochrome C [mitochondria] + 2 H+ [cytosol] + sulfate [cytosol]
   Genes: SUOX
   Evidence: PMID 17459792 Closed in the default model.

346. Transport of Quinolinic Acid
   sulfate [cytosol] + quinolinate [extracellular] <=> quinolinate [cytosol] + sulfate [extracellular]
   Genes: SLC22A6

347. MAR09590
   2 H+ [extracellular] + sulfate [extracellular] => 2 H+ [cytosol] + sulfate [cytosol]
   Genes: SLC26A1 or SLC26A2 Closed in the default model.

348. Transport of Methylmalonate, Antiport with Sulphate
   methylmalonate [cytosol] + sulfate [extracellular] => sulfate [cytosol] + methylmalonate [extracellular]
   Evidence: PMID 18213522 Closed in the default model.

349. MAR06987
   succinate [cytosol] <=> succinate [peroxisome]

350. Mitochondrial Carrier (Mc) Tcdb:2.A.29.7.2
   isocitrate [mitochondria] + succinate [cytosol] => isocitrate [cytosol] + succinate [mitochondria]
   Genes: SLC25A1
   Evidence: PMID 14598172, 16919238, 17173541, 18406340, 8132483 Closed in the default model.

351. Mitochondrial Carrier (Mc) Tcdb:2.A.29.7.2
   isocitrate [mitochondria] + oxalate [cytosol] => isocitrate [cytosol] + oxalate [mitochondria]
   Genes: SLC25A1
   Evidence: PMID 14598172, 16919238, 17173541, 18406340, 8132483 Closed in the default model.

352. Folate Transport by OATP
   folate [extracellular] + HCO3- [cytosol] => folate [cytosol] + HCO3- [extracellular]
   Genes: SLCO1A2 or SLCO1B1 Closed in the default model.

353. MAR07685
   hydroxide [extracellular] + THF [cytosol] <=> hydroxide [cytosol] + THF [extracellular]
   Genes: SLC19A1
   Evidence: PMID 9602167

354. MAR07686
   hydroxide [cytosol] + thiamin-P [extracellular] <=> hydroxide [extracellular] + thiamin-P [cytosol]
   Genes: SLC19A1
   Evidence: PMID 9602167

355. MAR07687
   3 hydroxide [extracellular] + thiamin-PPP [cytosol] => 3 hydroxide [cytosol] + thiamin-PPP [extracellular]
   Genes: SLC19A1
   Evidence: PMID 9602167

356. Hydroxyprogesterone Transport, Antiport
   20alpha-hydroxy-4-pregnen-3-one [extracellular] + hydroxide [cytosol] <=> 20alpha-hydroxy-4-pregnen-3-one [cytosol] + hydroxide [extracellular]
   Genes: SLC19A1
   Evidence: PMID 17687501

357. MAR07977
   20alpha-hydroxy-4-pregnen-3-one [cytosol] <=> 20alpha-hydroxy-4-pregnen-3-one [extracellular]

358. Hydroxyprogesterone Transport, Active
   20alpha-hydroxy-4-pregnen-3-one [extracellular] + ATP [cytosol] + H2O [cytosol] + Na+ [extracellular] => 20alpha-hydroxy-4-pregnen-3-one [cytosol] + ADP [cytosol] + H+ [cytosol] + Na+ [cytosol] + Pi [cytosol]
   Evidence: PMID 14980004 Closed in the default model.

359. Transport of Trans-4-Coumarate, Extracellular
   4-coumarate [cytosol] + hydroxide [extracellular] <=> hydroxide [cytosol] + 4-coumarate [extracellular]
   Genes: SLC22A11
   Evidence: PMID 21538853, 17229912

360. Transport by Rfc into Extracellular Space
   hydroxide [cytosol] + 5,10-methylene-THF [extracellular] <=> 5,10-methylene-THF [cytosol] + hydroxide [extracellular]
   Genes: SLC19A1
   Evidence: PMID 12852262

361. MAR03950
   5,10-methylene-THF [cytosol] <=> 5,10-methylene-THF [mitochondria]

362. Transport by ABCa11 into Extracellular Space
   5,10-methylene-THF [cytosol] + ATP [cytosol] + H2O [cytosol] => ADP [cytosol] + H+ [cytosol] + Pi [cytosol] + 5,10-methylene-THF [extracellular]
   Genes: ABCB4 or ABCC2 or ABCC1 or ABCC5 or ABCG2 or ABCC11 or ABCC4
   Evidence: PMID 21568705 Closed in the default model.

363. Transport by Pcet into Extracellular Space
   H+ [extracellular] + 5,10-methylene-THF [extracellular] => 5,10-methylene-THF [cytosol] + H+ [cytosol]
   Genes: SLC46A1
   Evidence: PMID 24653705, 23609145 Closed in the default model.

364. Transport by Folr into Extracellular Space, EC 3.6.3.44
   5,10-methylene-THF [extracellular] => 5,10-methylene-THF [cytosol]
   Genes: FOLR1 or FOLR3 or FOLR2
   Evidence: PMID 21568705 Closed in the default model.

365. Thiamine Monophosphate Transport in via Anion Antiport
   H2O [cytosol] + thiamin-P [extracellular] <=> H2O [extracellular] + thiamin-P [cytosol]
   Genes: SLC19A1
   Evidence: PMID 10542220, 14770311

366. Thiamine Monophosphate Transport, Mitochondrial
   H2O [mitochondria] + thiamin-P [cytosol] => H2O [cytosol] + thiamin-P [mitochondria]
   Evidence: PMID 12014993, 9755848 Closed in the default model.

367. Tetrahydrofolate Transport via Anion Antiport
   H2O [cytosol] + THF [extracellular] <=> H2O [extracellular] + THF [cytosol]
   Genes: SLC19A1
   Evidence: PMID 11375437, 14770311

368. MAR03952
   THF [cytosol] => THF [mitochondria] Closed in the default model.

369. MAR08134
   THF [cytosol] <=> THF [lysosome]

370. MAR06524
   chloride [extracellular] + Na+ [extracellular] => chloride [cytosol] + Na+ [cytosol]
   Genes: SLC12A3 Closed in the default model.

371. MAR06525
   chloride [extracellular] + HCO3- [cytosol] => chloride [cytosol] + HCO3- [extracellular]
   Genes: SLC4A1 or CELSR3 or SLC26A4 or SLC26A3 or SLC4A9 or SLC4A3 or SLC4A2 Closed in the default model.

372. MAR06526
   2 chloride [extracellular] + Na+ [extracellular] + NH4+ [extracellular] => 2 chloride [cytosol] + Na+ [cytosol] + NH4+ [cytosol]
   Genes: SLC12A2 or SLC12A1

373. MAR06527
   chloride [extracellular] + NH4+ [extracellular] => chloride [cytosol] + NH4+ [cytosol]
   Genes: SLC12A7 or SLC12A4 or SLC12A6

374. MAR06529
   chloride [extracellular] + 2 formate [cytosol] => chloride [cytosol] + 2 formate [extracellular]
   Genes: SLC26A4 Closed in the default model.

375. MAR06009
   2-hydroxybutyrate [cytosol] + formate [extracellular] => 2-hydroxybutyrate [extracellular] + formate [cytosol]
   Genes: SLC16A8 or SLC16A6 or SLC16A7 or SLC16A3 or SLC16A1 or SLC16A4 or SLC16A5
   Evidence: PMID 12739169 Closed in the default model.

376. MAR06016
   formate [cytosol] + pyruvate [extracellular] => formate [extracellular] + pyruvate [cytosol]
   Genes: SLC16A8 or SLC16A6 or SLC16A7 or SLC16A3 or SLC16A1 or SLC16A4 or SLC16A5
   Evidence: PMID 12739169 Closed in the default model.

377. MAR06038
   formate [extracellular] + L-lactate [cytosol] => formate [cytosol] + L-lactate [extracellular]
   Genes: SLC16A8 or SLC16A6 or SLC16A7 or SLC16A3 or SLC16A1 or SLC16A4 or SLC16A5
   Evidence: PMID 12739169 Closed in the default model.

378. MAR06037
   formate [cytosol] + propanoate [extracellular] => formate [extracellular] + propanoate [cytosol]
   Genes: SLC16A8 or SLC16A6 or SLC16A7 or SLC16A3 or SLC16A1 or SLC16A4 or SLC16A5
   Evidence: PMID 12739169 Closed in the default model.

379. MAR06041
   (R)-3-hydroxybutanoate [cytosol] + formate [extracellular] => (R)-3-hydroxybutanoate [extracellular] + formate [cytosol]
   Genes: SLC16A8 or SLC16A6 or SLC16A7 or SLC16A3 or SLC16A1 or SLC16A4 or SLC16A5
   Evidence: PMID 12739169 Closed in the default model.

380. MAR06040
   formate [cytosol] + retinoate [extracellular] => formate [extracellular] + retinoate [cytosol]
   Genes: SLC16A8 or SLC16A6 or SLC16A7 or SLC16A3 or SLC16A1 or SLC16A4 or SLC16A5
   Evidence: PMID 12739169 Closed in the default model.

381. MAR06049
   L-lactate [cytosol] + retinoate [extracellular] <=> L-lactate [extracellular] + retinoate [cytosol]
   Genes: SLC16A8 or SLC16A6 or SLC16A7 or SLC16A3 or SLC16A1 or SLC16A4 or SLC16A5
   Evidence: PMID 12739169

382. MAR05998
   H+ [extracellular] + L-lactate [extracellular] => H+ [cytosol] + L-lactate [cytosol]
   Genes: SLC16A8 or SLC16A6 or SLC16A7 or SLC16A3 or SLC16A1 or SLC16A4 or SLC16A5
   Evidence: PMID 12739169, 18305372 Closed in the default model.

383. MAR06018
   L-lactate [cytosol] + pyruvate [extracellular] => L-lactate [extracellular] + pyruvate [cytosol]
   Genes: SLC16A8 or SLC16A6 or SLC16A7 or SLC16A3 or SLC16A1 or SLC16A4 or SLC16A5
   Evidence: PMID 12739169 Closed in the default model.

384. MAR06011
   2-hydroxybutyrate [cytosol] + L-lactate [extracellular] => 2-hydroxybutyrate [extracellular] + L-lactate [cytosol]
   Genes: SLC16A8 or SLC16A6 or SLC16A7 or SLC16A3 or SLC16A1 or SLC16A4 or SLC16A5
   Evidence: PMID 12739169 Closed in the default model.

385. MAR06033
   acetate [extracellular] + L-lactate [cytosol] => acetate [cytosol] + L-lactate [extracellular]
   Genes: SLC16A8 or SLC16A6 or SLC16A7 or SLC16A3 or SLC16A1 or SLC16A4 or SLC16A5
   Evidence: PMID 12739169 Closed in the default model.

386. MAR06032
   acetate [cytosol] + propanoate [extracellular] => acetate [extracellular] + propanoate [cytosol]
   Genes: SLC16A8 or SLC16A6 or SLC16A7 or SLC16A3 or SLC16A1 or SLC16A4 or SLC16A5
   Evidence: PMID 12739169 Closed in the default model.

387. MAR06036
   (R)-3-hydroxybutanoate [cytosol] + acetate [extracellular] => (R)-3-hydroxybutanoate [extracellular] + acetate [cytosol]
   Genes: SLC16A8 or SLC16A6 or SLC16A7 or SLC16A3 or SLC16A1 or SLC16A4 or SLC16A5
   Evidence: PMID 12739169 Closed in the default model.

388. MAR06034
   acetate [cytosol] + butyrate [extracellular] => acetate [extracellular] + butyrate [cytosol]
   Genes: SLC16A8 or SLC16A6 or SLC16A7 or SLC16A3 or SLC16A1 or SLC16A4 or SLC16A5
   Evidence: PMID 12739169 Closed in the default model.

389. MAR06051
   butyrate [cytosol] + retinoate [extracellular] => butyrate [extracellular] + retinoate [cytosol]
   Genes: SLC16A8 or SLC16A6 or SLC16A7 or SLC16A3 or SLC16A1 or SLC16A4 or SLC16A5
   Evidence: PMID 12739169 Closed in the default model.

390. MAR06048
   butyrate [extracellular] + L-lactate [cytosol] => butyrate [cytosol] + L-lactate [extracellular]
   Genes: SLC16A8 or SLC16A6 or SLC16A7 or SLC16A3 or SLC16A1 or SLC16A4 or SLC16A5
   Evidence: PMID 12739169 Closed in the default model.

391. Butyrate Mitochondrial Transport via Proton Symport, Reversible
   butyrate [cytosol] + H+ [cytosol] <=> H+ [mitochondria] + butyrate [mitochondria]
   Genes: SLC16A1

392. Butyrate Transport via Proton Symport, Reversible
   butyrate [extracellular] + H+ [extracellular] <=> butyrate [cytosol] + H+ [cytosol]
   Genes: SLC16A1
   Evidence: PMID 10510291, 11827462, 12739169, 7835905, 8476015, 9508842, 9649795, 9824713

393. MAR06042
   L-lactate [cytosol] + propanoate [extracellular] <=> L-lactate [extracellular] + propanoate [cytosol]
   Genes: SLC16A8 or SLC16A6 or SLC16A7 or SLC16A3 or SLC16A1 or SLC16A4 or SLC16A5
   Evidence: PMID 12739169

394. MAR06050
   (R)-3-hydroxybutanoate [cytosol] + L-lactate [extracellular] => (R)-3-hydroxybutanoate [extracellular] + L-lactate [cytosol]
   Genes: SLC16A8 or SLC16A6 or SLC16A7 or SLC16A3 or SLC16A1 or SLC16A4 or SLC16A5
   Evidence: PMID 12739169 Closed in the default model.

395. MAR09622
   L-lactate [cytosol] + urate [extracellular] => L-lactate [extracellular] + urate [cytosol]
   Genes: SLC22A12 Closed in the default model.

396. MAR08515
   L-lactate [extracellular] + Na+ [extracellular] => L-lactate [cytosol] + Na+ [cytosol]
   Genes: SLC5A8 Closed in the default model.

397. MAR05411
   H+ [cytosol] + L-lactate [cytosol] <=> H+ [mitochondria] + L-lactate [mitochondria]
   Genes: SLC16A1
   Evidence: PMID 12811560, 18305372

398. MAR03007
   H+ [cytosol] + L-lactate [cytosol] <=> H+ [peroxisome] + L-lactate [peroxisome]
   Genes: SLC16A1
   Evidence: PMID 12739169, 18305372

399. Lactate Transport
   L-lactate [peroxisome] => L-lactate [cytosol]
   Evidence: PMID 17173541 Closed in the default model.

400. Transport of L-Lactate via Diffusion, Mitochondrial, EC 2.3.1.21
   L-lactate [cytosol] => L-lactate [mitochondria]
   Genes: AQP9
   Evidence: PMID 12096044, 16126913, 9733774 Closed in the default model.

401. Transport of 15-Keto-Prostaglandin F2A, Lactate Antiport, EC 3.1.1.4
   L-lactate [extracellular] + 15-Keto-Prostaglandin F2A [cytosol] <=> L-lactate [cytosol] + 15-Keto-Prostaglandin F2A [extracellular]
   Evidence: PMID 11997326

402. Transport of Prostaglandin A2, Lactate Antiport
   L-lactate [extracellular] + prostaglandin A2 [cytosol] <=> L-lactate [cytosol] + prostaglandin A2 [extracellular]
   Evidence: PMID 11997326

403. Transport of Prostaglandin J2, Lactate Antiport
   L-lactate [extracellular] + prostaglandin J2 [cytosol] <=> L-lactate [cytosol] + prostaglandin J2 [extracellular]
   Evidence: PMID 11997326

404. Transport of Prostaglandin E3, Lactate Antiport
   L-lactate [extracellular] + prostaglandin E3 [cytosol] <=> L-lactate [cytosol] + prostaglandin E3 [extracellular]
   Evidence: PMID 11997326

405. Transport of 6-Oxo-Prostaglandin F1Alpha, Lactate Antiport
   6-oxo-prostaglandin F1alpha [cytosol] + L-lactate [extracellular] <=> L-lactate [cytosol] + 6-oxo-prostaglandin F1alpha [extracellular]
   Evidence: PMID 11997326

406. Transport of 15-Deoxy-Pgd2, Antiport with Lactate
   15-deoxy-PGD2 [cytosol] + L-lactate [extracellular] <=> L-lactate [cytosol] + 15-deoxy-PGD2 [extracellular]
   Evidence: PMID 11997326

407. MAR06193
   glutathionyl-leukotriene C4 [cytosol] + HCO3- [cytosol] + prostaglandin E3 [extracellular] => glutathionyl-leukotriene C4 [extracellular] + HCO3- [extracellular] + prostaglandin E3 [cytosol]
   Genes: SLCO1B1
   Evidence: PMID 14579113, 11076396 Closed in the default model.

408. MAR06269
   prostaglandin E3 [cytosol] => prostaglandin E3 [extracellular]
   Evidence: PMID 12883891, 12856180, 11023036, 1554704, 18021224, 4553030, 793184, 8725559, 8781017, 12739169 Closed in the default model.

409. MAR06194
   HCO3- [cytosol] + prostaglandin E3 [extracellular] + S-glutathionyl-2-4-dinitrobenzene [cytosol] => HCO3- [extracellular] + prostaglandin E3 [cytosol] + S-glutathionyl-2-4-dinitrobenzene [extracellular]
   Genes: SLCO1B1
   Evidence: PMID 14579113, 11076396 Closed in the default model.

410. MAR06195
   HCO3- [cytosol] + prostaglandin E3 [extracellular] + S-glutathionyl-ethacrynic acid [cytosol] => HCO3- [extracellular] + prostaglandin E3 [cytosol] + S-glutathionyl-ethacrynic acid [extracellular]
   Genes: SLCO1B1
   Evidence: PMID 14579113, 11076396 Closed in the default model.

411. MAR06166
   glutathionyl-leukotriene C4 [cytosol] + HCO3- [cytosol] + prostaglandin A2 [extracellular] => glutathionyl-leukotriene C4 [extracellular] + HCO3- [extracellular] + prostaglandin A2 [cytosol]
   Genes: SLCO1B1
   Evidence: PMID 14579113, 11076396 Closed in the default model.

412. MAR06260
   prostaglandin A2 [cytosol] => prostaglandin A2 [extracellular]
   Evidence: PMID 12883891, 12856180, 11023036, 1554704, 18021224, 4553030, 793184, 8725559, 8781017, 12739169 Closed in the default model.

413. MAR06167
   HCO3- [cytosol] + prostaglandin A2 [extracellular] + S-glutathionyl-2-4-dinitrobenzene [cytosol] => HCO3- [extracellular] + prostaglandin A2 [cytosol] + S-glutathionyl-2-4-dinitrobenzene [extracellular]
   Genes: SLCO1B1
   Evidence: PMID 14579113, 11076396 Closed in the default model.

414. MAR06168
   HCO3- [cytosol] + prostaglandin A2 [extracellular] + S-glutathionyl-ethacrynic acid [cytosol] => HCO3- [extracellular] + prostaglandin A2 [cytosol] + S-glutathionyl-ethacrynic acid [extracellular]
   Genes: SLCO1B1
   Evidence: PMID 14579113, 11076396 Closed in the default model.

415. MAR06225
   GSH [cytosol] + HCO3- [cytosol] + prostaglandin A2 [extracellular] => GSH [extracellular] + HCO3- [extracellular] + prostaglandin A2 [cytosol]
   Genes: SLCO2A1
   Evidence: PMID 11076394, 11076396, 14579113 Closed in the default model.

416. MAR05446
   ATP [cytosol] + H2O [cytosol] + urate [cytosol] => ADP [cytosol] + H+ [cytosol] + Pi [cytosol] + urate [extracellular]
   Genes: ABCC4
   Evidence: PMID 16586096 Closed in the default model.

417. MAR09198
   urate [extracellular] => urate [cytosol]
   Genes: SLC2A9 Closed in the default model.

418. MAR06017
   propanoate [cytosol] + pyruvate [extracellular] => propanoate [extracellular] + pyruvate [cytosol]
   Genes: SLC16A8 or SLC16A6 or SLC16A7 or SLC16A3 or SLC16A1 or SLC16A4 or SLC16A5
   Evidence: PMID 12739169 Closed in the default model.

419. MAR06010
   2-hydroxybutyrate [cytosol] + propanoate [extracellular] => 2-hydroxybutyrate [extracellular] + propanoate [cytosol]
   Genes: SLC16A8 or SLC16A6 or SLC16A7 or SLC16A3 or SLC16A1 or SLC16A4 or SLC16A5
   Evidence: PMID 12739169 Closed in the default model.

420. MAR06044
   propanoate [cytosol] + retinoate [extracellular] => propanoate [extracellular] + retinoate [cytosol]
   Genes: SLC16A8 or SLC16A6 or SLC16A7 or SLC16A3 or SLC16A1 or SLC16A4 or SLC16A5
   Evidence: PMID 12739169 Closed in the default model.

421. MAR06045
   (R)-3-hydroxybutanoate [cytosol] + propanoate [extracellular] => (R)-3-hydroxybutanoate [extracellular] + propanoate [cytosol]
   Genes: SLC16A8 or SLC16A6 or SLC16A7 or SLC16A3 or SLC16A1 or SLC16A4 or SLC16A5
   Evidence: PMID 12739169 Closed in the default model.

422. Propionate Transport, Diffusion
   propanoate [cytosol] => propanoate [mitochondria]
   Evidence: PMID 8135845 Closed in the default model.

423. Propionate Transport, Diffusion
   propanoate [extracellular] => propanoate [cytosol]
   Evidence: PMID 8135845 Closed in the default model.

424. Propionate Transport by Smct1
   Na+ [extracellular] + propanoate [extracellular] => Na+ [cytosol] + propanoate [cytosol]
   Genes: SLC5A8 Closed in the default model.

425. MAR08721
   retinoate [cytosol] => retinoate [extracellular] Closed in the default model.

426. MAR06013
   2-hydroxybutyrate [cytosol] + retinoate [extracellular] => 2-hydroxybutyrate [extracellular] + retinoate [cytosol]
   Genes: SLC16A8 or SLC16A6 or SLC16A7 or SLC16A3 or SLC16A1 or SLC16A4 or SLC16A5
   Evidence: PMID 12739169 Closed in the default model.

427. MAR08722
   retinoate [cytosol] => retinoate [endoplasmic reticulum]

428. MAR06035
   acetate [cytosol] + retinoate [extracellular] => acetate [extracellular] + retinoate [cytosol]
   Genes: SLC16A8 or SLC16A6 or SLC16A7 or SLC16A3 or SLC16A1 or SLC16A4 or SLC16A5
   Evidence: PMID 12739169 Closed in the default model.

429. MAR06053
   (R)-3-hydroxybutanoate [cytosol] + retinoate [extracellular] => (R)-3-hydroxybutanoate [extracellular] + retinoate [cytosol]
   Genes: SLC16A8 or SLC16A6 or SLC16A7 or SLC16A3 or SLC16A1 or SLC16A4 or SLC16A5
   Evidence: PMID 12739169 Closed in the default model.

430. Butyrate Transport by Smct1
   butyrate [extracellular] + Na+ [extracellular] => butyrate [cytosol] + Na+ [cytosol]
   Genes: SLC5A8 Closed in the default model.

431. MAR05292
   acetate [cytosol] <=> acetate [mitochondria]
   Genes: SLC16A12 or SLC16A9 or SLC16A13
   Evidence: PMID 11004451, 911815

432. MAR09679
   acetate [peroxisome] <=> acetate [cytosol]

433. MAR08496
   acetate [cytosol] <=> acetate [Golgi apparatus]
   Genes: SLC16A12 or SLC16A9 or SLC16A13

434. Acetate Mitochondrial Transport via Proton Symport, EC 2.1.1.4
   acetate [cytosol] + H+ [cytosol] => acetate [mitochondria] + H+ [mitochondria]
   Evidence: PMID 10198029, 15755952 Closed in the default model.

435. MAR08670
   2 chloride [extracellular] + formate [cytosol] => 2 chloride [cytosol] + formate [extracellular]
   Genes: SLC26A6

436. MAR04944
   formate [cytosol] <=> formate [mitochondria]
   Genes: SLC19A1
   Evidence: PMID 11300510, 16171773, 18288723, 3768436, 911815

437. MAR08871
   formate [cytosol] <=> formate [nucleus]

438. MAR04942
   formate [cytosol] <=> formate [endoplasmic reticulum]
   Genes: SLC19A1
   Evidence: PMID 11300510, 16171773, 18288723, 3768436, 911815

439. MAR06532
   2 chloride [extracellular] + HCO3- [cytosol] => 2 chloride [cytosol] + HCO3- [extracellular]
   Genes: SLC4A8 or SLC4A10 or SLC26A6 Closed in the default model.

440. MAR06534
   chloride [extracellular] + 2 HCO3- [cytosol] => chloride [cytosol] + 2 HCO3- [extracellular]
   Genes: SLC26A8 or SLC26A7 or SLC26A2 or SLC26A9 Closed in the default model.

441. MAR08671
   chloride [extracellular] + 2 iodide [cytosol] => chloride [cytosol] + 2 iodide [extracellular]
   Genes: SLC26A4 Closed in the default model.

442. MAR06989
   iodide [extracellular] + Na+ [extracellular] => iodide [cytosol] + Na+ [cytosol]
   Genes: SLC5A5 Closed in the default model.

443. MAR07739
   iodide [cytosol] => iodide [extracellular]
   Genes: SLC5A8 Closed in the default model.

444. MAR08924
   iodide [extracellular] + 2 Na+ [extracellular] => iodide [cytosol] + 2 Na+ [cytosol]
   Genes: SLC5A5 Closed in the default model.

445. MAR06990
   iodide [cytosol] <=> iodide [endoplasmic reticulum]

446. MAR09591
   alanine [extracellular] + chloride [extracellular] + 2 Na+ [extracellular] => alanine [cytosol] + chloride [cytosol] + 2 Na+ [cytosol]
   Genes: SLC6A9 or SLC6A14 Closed in the default model.

447. MAR05458
   alanine [cytosol] + glycine [extracellular] <=> alanine [extracellular] + glycine [cytosol]
   Genes: SLC7A5 or SLC7A10 or SLC3A2
   Evidence: PMID 14770309, 14770310

448. MAR05077
   alanine [extracellular] => alanine [cytosol]
   Genes: (SLC7A8 and SLC3A2) or SLC7A2 or SLC7A5 or SLC36A1 or SLC7A10 or SLC7A1 or SLC43A1 or SLC7A7 or SLC7A3 or SLC43A2
   Evidence: PMID 12930836, 16288981, 911815, 10049700, 10574970, 11389679, 11557028, 11564694, 12824232, 14574404 Closed in the default model.

449. MAR05473
   alanine [cytosol] + glutamine [extracellular] <=> alanine [extracellular] + glutamine [cytosol]
   Genes: SLC7A5 or SLC7A10 or SLC3A2
   Evidence: PMID 14770309, 14770310

450. MAR05305
   alanine [extracellular] + Na+ [extracellular] => alanine [cytosol] + Na+ [cytosol]
   Genes: SLC7A2 or SLC6A15 or SLC1A5 or SLC38A1 or SLC1A4 or SLC38A2 or SLC38A4 or SLC7A1 or SLC7A3 or SLC6A19 or SLC6A14
   Evidence: PMID 12845534, 10823827, 11452978, 15632147 Closed in the default model.

451. MAR05474
   alanine [cytosol] + serine [extracellular] <=> alanine [extracellular] + serine [cytosol]
   Genes: SLC7A5
   Evidence: PMID 14770309, 14770310

452. MAR05307
   alanine [extracellular] + H+ [cytosol] + 2 Na+ [extracellular] => alanine [cytosol] + H+ [extracellular] + 2 Na+ [cytosol]
   Genes: SLC38A5 or SLC38A3

453. MAR05475
   alanine [cytosol] + methionine [extracellular] <=> alanine [extracellular] + methionine [cytosol]
   Genes: SLC7A5
   Evidence: PMID 14770309, 14770310

454. MAR05476
   alanine [cytosol] + tryptophan [extracellular] <=> alanine [extracellular] + tryptophan [cytosol]
   Genes: SLC7A5
   Evidence: PMID 14770309, 14770310

455. MAR05477
   alanine [cytosol] + phenylalanine [extracellular] <=> alanine [extracellular] + phenylalanine [cytosol]
   Genes: SLC7A5
   Evidence: PMID 14770309, 14770310

456. MAR05478
   alanine [cytosol] + tyrosine [extracellular] <=> alanine [extracellular] + tyrosine [cytosol]
   Genes: SLC7A5
   Evidence: PMID 14770309, 14770310

457. MAR05479
   alanine [cytosol] + cysteine [extracellular] <=> alanine [extracellular] + cysteine [cytosol]
   Genes: SLC7A5
   Evidence: PMID 14770309, 14770310

458. MAR05480
   alanine [cytosol] + leucine [extracellular] <=> alanine [extracellular] + leucine [cytosol]
   Genes: SLC7A5
   Evidence: PMID 14770309, 14770310

459. MAR05481
   alanine [cytosol] + proline [extracellular] <=> alanine [extracellular] + proline [cytosol]
   Genes: SLC7A5
   Evidence: PMID 14770309, 14770310

460. MAR05482
   alanine [cytosol] + asparagine [extracellular] <=> alanine [extracellular] + asparagine [cytosol]
   Genes: SLC7A5
   Evidence: PMID 14770309, 14770310

461. MAR05483
   alanine [cytosol] + valine [extracellular] <=> alanine [extracellular] + valine [cytosol]
   Genes: SLC7A5
   Evidence: PMID 14770309, 14770310

462. MAR05484
   alanine [cytosol] + threonine [extracellular] <=> alanine [extracellular] + threonine [cytosol]
   Genes: SLC7A5
   Evidence: PMID 14770309, 14770310

463. MAR05485
   alanine [cytosol] + homoserine [extracellular] <=> alanine [extracellular] + homoserine [cytosol]
   Genes: SLC7A5
   Evidence: PMID 14770309, 14770310

464. MAR05486
   alanine [cytosol] + isoleucine [extracellular] <=> alanine [extracellular] + isoleucine [cytosol]
   Genes: SLC7A5
   Evidence: PMID 14770309, 14770310

465. MAR05602
   alanine [extracellular] + glycine [cytosol] + Na+ [extracellular] => alanine [cytosol] + glycine [extracellular] + Na+ [cytosol]
   Genes: SLC7A6 or SLC7A5
   Evidence: PMID 14770309, 14770310

466. MAR05587
   alanine [cytosol] + glycine [extracellular] + Na+ [extracellular] => alanine [extracellular] + glycine [cytosol] + Na+ [cytosol]
   Genes: SLC7A6 or SLC7A5
   Evidence: PMID 14770309, 14770310

467. MAR05603
   alanine [extracellular] + glutamine [cytosol] + Na+ [extracellular] => alanine [cytosol] + glutamine [extracellular] + Na+ [cytosol]
   Genes: SLC7A6 or SLC1A5
   Evidence: PMID 14770309, 14770310

468. MAR05618
   alanine [cytosol] + glutamine [extracellular] + Na+ [extracellular] => alanine [extracellular] + glutamine [cytosol] + Na+ [cytosol]
   Genes: SLC7A6 or SLC1A5
   Evidence: PMID 14770309, 14770310

469. MAR05604
   alanine [extracellular] + Na+ [extracellular] + serine [cytosol] => alanine [cytosol] + Na+ [cytosol] + serine [extracellular]
   Genes: SLC7A6 or SLC1A5 or SLC1A4
   Evidence: PMID 14770309, 14770310

470. MAR05633
   alanine [cytosol] + Na+ [extracellular] + serine [extracellular] => alanine [extracellular] + Na+ [cytosol] + serine [cytosol]
   Genes: SLC7A6 or SLC1A5 or SLC1A4
   Evidence: PMID 14770309, 14770310

471. MAR05605
   alanine [extracellular] + methionine [cytosol] + Na+ [extracellular] => alanine [cytosol] + methionine [extracellular] + Na+ [cytosol]
   Genes: SLC7A6 or SLC7A5
   Evidence: PMID 14770309, 14770310

472. MAR05648
   alanine [cytosol] + methionine [extracellular] + Na+ [extracellular] => alanine [extracellular] + methionine [cytosol] + Na+ [cytosol]
   Genes: SLC7A6 or SLC7A5
   Evidence: PMID 14770309, 14770310

473. MAR05606
   alanine [extracellular] + Na+ [extracellular] + tryptophan [cytosol] => alanine [cytosol] + Na+ [cytosol] + tryptophan [extracellular]
   Genes: SLC7A6 or SLC7A5
   Evidence: PMID 14770309, 14770310

474. MAR05663
   alanine [cytosol] + Na+ [extracellular] + tryptophan [extracellular] => alanine [extracellular] + Na+ [cytosol] + tryptophan [cytosol]
   Genes: SLC7A6 or SLC7A5
   Evidence: PMID 14770309, 14770310

475. MAR05607
   alanine [extracellular] + Na+ [extracellular] + phenylalanine [cytosol] => alanine [cytosol] + Na+ [cytosol] + phenylalanine [extracellular]
   Genes: SLC7A6 or SLC7A5
   Evidence: PMID 14770309, 14770310

476. MAR05678
   alanine [cytosol] + Na+ [extracellular] + phenylalanine [extracellular] => alanine [extracellular] + Na+ [cytosol] + phenylalanine [cytosol]
   Genes: SLC7A6
   Evidence: PMID 14770309, 14770310

477. MAR05608
   alanine [extracellular] + Na+ [extracellular] + tyrosine [cytosol] => alanine [cytosol] + Na+ [cytosol] + tyrosine [extracellular]
   Genes: SLC7A6 or SLC7A5
   Evidence: PMID 14770309, 14770310

478. MAR05693
   alanine [cytosol] + Na+ [extracellular] + tyrosine [extracellular] => alanine [extracellular] + Na+ [cytosol] + tyrosine [cytosol]
   Genes: SLC7A6
   Evidence: PMID 14770309, 14770310

479. MAR05609
   alanine [extracellular] + cysteine [cytosol] + Na+ [extracellular] => alanine [cytosol] + cysteine [extracellular] + Na+ [cytosol]
   Genes: SLC7A6 or SLC1A5 or SLC1A4
   Evidence: PMID 14770309, 14770310

480. MAR05708
   alanine [cytosol] + cysteine [extracellular] + Na+ [extracellular] => alanine [extracellular] + cysteine [cytosol] + Na+ [cytosol]
   Genes: SLC7A6 or SLC1A5 or SLC1A4
   Evidence: PMID 14770309, 14770310

481. MAR05610
   alanine [extracellular] + leucine [cytosol] + Na+ [extracellular] => alanine [cytosol] + leucine [extracellular] + Na+ [cytosol]
   Genes: SLC7A6 or SLC7A5
   Evidence: PMID 14770309, 14770310

482. MAR05723
   alanine [cytosol] + leucine [extracellular] + Na+ [extracellular] => alanine [extracellular] + leucine [cytosol] + Na+ [cytosol]
   Genes: SLC7A6
   Evidence: PMID 14770309, 14770310

483. MAR05611
   alanine [extracellular] + Na+ [extracellular] + proline [cytosol] => alanine [cytosol] + Na+ [cytosol] + proline [extracellular]
   Genes: SLC7A6 or SLC7A5
   Evidence: PMID 14770309, 14770310

484. MAR05738
   alanine [cytosol] + Na+ [extracellular] + proline [extracellular] => alanine [extracellular] + Na+ [cytosol] + proline [cytosol]
   Genes: SLC7A6
   Evidence: PMID 14770309, 14770310

485. MAR05612
   alanine [extracellular] + asparagine [cytosol] + Na+ [extracellular] => alanine [cytosol] + asparagine [extracellular] + Na+ [cytosol]
   Genes: SLC7A6 or SLC1A5
   Evidence: PMID 14770309, 14770310

486. MAR05753
   alanine [cytosol] + asparagine [extracellular] + Na+ [extracellular] => alanine [extracellular] + asparagine [cytosol] + Na+ [cytosol]
   Genes: SLC7A6 or SLC1A5
   Evidence: PMID 14770309, 14770310

487. MAR05613
   alanine [extracellular] + Na+ [extracellular] + valine [cytosol] => alanine [cytosol] + Na+ [cytosol] + valine [extracellular]
   Genes: SLC7A6 or SLC7A5
   Evidence: PMID 14770309, 14770310

488. MAR05768
   alanine [cytosol] + Na+ [extracellular] + valine [extracellular] => alanine [extracellular] + Na+ [cytosol] + valine [cytosol]
   Genes: SLC7A6
   Evidence: PMID 14770309, 14770310

489. MAR05614
   alanine [extracellular] + Na+ [extracellular] + threonine [cytosol] => alanine [cytosol] + Na+ [cytosol] + threonine [extracellular]
   Genes: SLC7A6 or SLC1A5 or SLC1A4
   Evidence: PMID 14770309, 14770310

490. MAR05783
   alanine [cytosol] + Na+ [extracellular] + threonine [extracellular] => alanine [extracellular] + Na+ [cytosol] + threonine [cytosol]
   Genes: SLC7A6 or SLC1A5 or SLC1A4
   Evidence: PMID 14770309, 14770310

491. MAR05615
   alanine [extracellular] + homoserine [cytosol] + Na+ [extracellular] => alanine [cytosol] + homoserine [extracellular] + Na+ [cytosol]
   Genes: SLC7A6 or SLC7A5
   Evidence: PMID 14770309, 14770310